Atrazine degradation in Limosilactobacillus pontis DSM 8475
Subsystem of Lactobacillus pontis DSM 8475 (Tjmoutinho/Lactobacillus), a genome-scale metabolic model of Limosilactobacillus pontis DSM 8475. It holds 4 reactions and 3 genes.
The model file names no subsystems; reactions are grouped by the subsystem or pathway that their identifiers have in BiGG, VMH, KEGG or MetaCyc, so a group may be only a fragment of its pathway.

- H2O + H+ + Cyromazine <=> NH3 + N-Cyclopropylammeline in the cytosol. rxn04779 (EC 3.5.4.-), encoded by 1423794_._3_._peg_._791.
- H2O + H+ + N-Cyclopropylammeline <=> NH3 + N-Cyclopropylammelide in the cytosol. rxn04780 (EC 3.5.4.-), encoded by 1423794_._3_._peg_._791.
- H2O + H+ + N-Cyclopropylammelide <=> Cyanuric acid + Cyclopropylamine in the cytosol. rxn04781 (EC 3.5.4.-), encoded by 1423794_._3_._peg_._791.
- H2O + Biuret <=> NH3 + Allophanate in the cytosol. biuret amidohydrolase (EC 3.5.1.84), encoded by 1423794_._3_._peg_._1582 or 1423794_._3_._peg_._776.